One subsystem of mouse brain-specific GEM (BaloniLab/iMiceBrain), a genome-scale metabolic model of Mus musculus: 143 reactions and 16 genes.

- N-Acylsphingosine [cytoplasm] <-> N-Acylsphingosine [endoplasmic Reticulum]. Ceramide transport protein, encoded by Cert1.
- Sphingosine 1-Phosphate [cytoplasm] <-> Sphingosine 1-Phosphate [endoplasmic Reticulum]. Sphingosine-1-phosphate transport, no gene assigned.
- Sphingosine [cytoplasm] <-> Sphingosine [endoplasmic Reticulum]. Sphingosine intracellular transport, no gene assigned.
- Formate [cytoplasm] <-> Formate [endoplasmic Reticulum]. FOR transporter, endoplasmic reticulum, no gene assigned.
- N-Acetyl-D-Mannosamine [endoplasmic Reticulum] -> N-Acetyl-D-Mannosamine [extracellular]. Postulated transport reaction, no gene assigned.
- 2 H+ [cytoplasm] + Prostaglandin G1 [cytoplasm] <-> H2O [endoplasmic Reticulum] + Prostaglandin H1 [cytoplasm]. Prostaglandin-Endoperoxide Synthase, encoded by Ptgs2 or Ptgs1.
- CO2 [cytoplasm] <-> CO2 [endoplasmic Reticulum]. CO2 endoplasmic reticular transport via diffusion, no gene assigned.
- R Total [cytoplasm] <-> R Total [endoplasmic Reticulum]. Fatty Acid Intracellular Transport, no gene assigned.
- CoA + Octadecatrienoylcarnitine <-> L-Carnitine + Alpha-Linolenoyl Coenzyme A in the endoplasmic Reticulum. Carnitine O-Acetyltransferase, encoded by Crat.
- L-Carnitine [cytoplasm] + Gamma-Linolenoylcarnitine [endoplasmic Reticulum] <-> L-Carnitine [endoplasmic Reticulum] + Gamma-Linolenoylcarnitine [cytoplasm]. HMR 2884, encoded by Slc22a5.
- L-Carnitine [cytoplasm] + Octadecatrienoylcarnitine [endoplasmic Reticulum] <-> L-Carnitine [endoplasmic Reticulum] + Octadecatrienoylcarnitine [cytoplasm]. HMR 2857, encoded by Slc22a5.
- L-Carnitine + Stearidonoyl Coenzyme A <-> CoA + 6Z,9Z,12Z,15Z-Octadecatetraenoylcarnitine in the endoplasmic Reticulum. Carnitine O-Acetyltransferase, encoded by Crat.
- L-Carnitine [endoplasmic Reticulum] + 6Z,9Z,12Z,15Z-Octadecatetraenoylcarnitine [cytoplasm] <-> L-Carnitine [cytoplasm] + 6Z,9Z,12Z,15Z-Octadecatetraenoylcarnitine [endoplasmic Reticulum]. HMR 2861, encoded by Slc22a5.
- L-Carnitine [endoplasmic Reticulum] + Hexadecenoate (N-C16:1) [cytoplasm] <-> L-Carnitine [cytoplasm] + Hexadecenoate (N-C16:1) [endoplasmic Reticulum]. Utilized transport, no gene assigned.
- L-Carnitine [cytoplasm] + O-Octadecanoyl-R-Carnitine [endoplasmic Reticulum] <-> L-Carnitine [endoplasmic Reticulum] + O-Octadecanoyl-R-Carnitine [cytoplasm]. HMR 2817, encoded by Slc22a5.
- CoA + O-Octadecanoyl-R-Carnitine <-> L-Carnitine + Stearoyl Coenzyme A (N-C18:0 Coenzyme A) in the endoplasmic Reticulum. Carnitine O-Acetyltransferase, encoded by Crat.
- L-Carnitine [cytoplasm] + O-Acetylcarnitine [endoplasmic Reticulum] <-> L-Carnitine [endoplasmic Reticulum] + O-Acetylcarnitine [cytoplasm]. Mitochondrial Carrier (MC) TCDB:2.A.29.8.3, encoded by Slc25a20.
- CoA + Gamma-Linolenoylcarnitine <-> L-Carnitine + Gamma-Linolenoyl Coenzyme A in the endoplasmic Reticulum. Carnitine O-Acetyltransferase, encoded by Crat.
- L-Carnitine [endoplasmic Reticulum] + Hexadecanoate (N-C16:0) [cytoplasm] <-> L-Carnitine [cytoplasm] + Hexadecanoate (N-C16:0) [endoplasmic Reticulum]. Utilized transport, no gene assigned.
- L-Carnitine [cytoplasm] + Linoleyl Carnitine [endoplasmic Reticulum] -> L-Carnitine [endoplasmic Reticulum] + Linoleyl Carnitine [cytoplasm]. Facilitated diffusion, no gene assigned.
- L-Carnitine [cytoplasm] + L-Palmitoylcarnitine [endoplasmic Reticulum] <-> L-Palmitoylcarnitine [cytoplasm] + L-Carnitine [endoplasmic Reticulum]. Facilitated diffusion, no gene assigned.
- L-Carnitine [cytoplasm] <-> L-Carnitine [endoplasmic Reticulum]. Active transport, no gene assigned.
- L-Carnitine [cytoplasm] + L-Oleoylcarnitine [endoplasmic Reticulum] <-> L-Carnitine [endoplasmic Reticulum] + L-Oleoylcarnitine [cytoplasm]. HMR 2821, encoded by Slc22a5.
- L-Carnitine [cytoplasm] + 8Z,11Z,14Z-Eicosatrienoylcarnitine [endoplasmic Reticulum] <-> L-Carnitine [endoplasmic Reticulum] + 8Z,11Z,14Z-Eicosatrienoylcarnitine [cytoplasm]. HMR 2888, encoded by Slc22a5.
- CoA + 8Z,11Z,14Z-Eicosatrienoylcarnitine <-> L-Carnitine + Dihomo-Gamma-Linolenyl Coenzyme A in the endoplasmic Reticulum. Carnitine O-Acetyltransferase, encoded by Crat.
- L-Carnitine + Eicosa-5,8,11,14,17-All-Cis-Pentaenoyl Coenzyme A <-> CoA + 5Z,8Z,11Z,14Z,17Z-Eicosapentaenoylcarnitine in the endoplasmic Reticulum. Carnitine O-Acetyltransferase, encoded by Crat.
- L-Carnitine [endoplasmic Reticulum] + 5Z,8Z,11Z,14Z,17Z-Eicosapentaenoylcarnitine [cytoplasm] <-> L-Carnitine [cytoplasm] + 5Z,8Z,11Z,14Z,17Z-Eicosapentaenoylcarnitine [endoplasmic Reticulum]. HMR 2865, encoded by Slc22a5.
- L-Carnitine [cytoplasm] + Palmitoleoyl-Carnitine [endoplasmic Reticulum] -> L-Carnitine [endoplasmic Reticulum] + Palmitoleoyl-Carnitine [cytoplasm]. Facilitated diffusion, no gene assigned.
- L-Carnitine [endoplasmic Reticulum] + Stearidonic Acid C18:4, N-3 [cytoplasm] <-> L-Carnitine [cytoplasm] + Stearidonic Acid C18:4, N-3 [endoplasmic Reticulum]. Utilized transport, no gene assigned.
- L-Carnitine [cytoplasm] + Gamma-Linolenate [endoplasmic Reticulum] -> L-Carnitine [endoplasmic Reticulum] + Gamma-Linolenate [cytoplasm]. Utilized transport, no gene assigned.
- L-Carnitine [endoplasmic Reticulum] + Linoleate [cytoplasm] <-> L-Carnitine [cytoplasm] + Linoleate [endoplasmic Reticulum]. Utilized transport, no gene assigned.
- L-Carnitine [cytoplasm] + Alpha-Linolenate [endoplasmic Reticulum] -> L-Carnitine [endoplasmic Reticulum] + Alpha-Linolenate [cytoplasm]. Utilized transport, no gene assigned.
- L-Carnitine [endoplasmic Reticulum] + Arachidonate [cytoplasm] <-> L-Carnitine [cytoplasm] + Arachidonate [endoplasmic Reticulum]. Utilized transport, no gene assigned.
- Arachidonate [cytoplasm] <-> Arachidonate [endoplasmic Reticulum]. Intracellular transport, no gene assigned.
- L-Carnitine [cytoplasm] + Docosanoylcarnitine [endoplasmic Reticulum] <-> L-Carnitine [endoplasmic Reticulum] + Docosanoylcarnitine [cytoplasm]. HMR 2851, encoded by Slc22a5.
- CoA + L-Oleoylcarnitine <-> L-Carnitine + Octadecenoyl Coenzyme A (N-C18:1 Coenzyme A) in the endoplasmic Reticulum. Carnitine O-Acetyltransferase, encoded by Crat.
- CoA + Docosanoylcarnitine <-> L-Carnitine + Docosanoyl Coenzyme A in the endoplasmic Reticulum. Carnitine O-Acetyltransferase, encoded by Crat.
- L-Carnitine [endoplasmic Reticulum] + Octadecenoate (N-C18:1) [cytoplasm] <-> L-Carnitine [cytoplasm] + Octadecenoate (N-C18:1) [endoplasmic Reticulum]. Utilized transport, no gene assigned.
- L-Carnitine [cytoplasm] + Dihomo-Gamma-Linolenate [endoplasmic Reticulum] -> L-Carnitine [endoplasmic Reticulum] + Dihomo-Gamma-Linolenate [cytoplasm]. Utilized transport, no gene assigned.
- 2 Octadecenoate (N-C18:1) [cytoplasm] <-> 2 Octadecenoate (N-C18:1) [endoplasmic Reticulum]. Transport of octadecenoyl coA into the enterocytes, encoded by Fabp1.
- Dihomo-Gamma-Linolenyl Coenzyme A [cytoplasm] <-> Dihomo-Gamma-Linolenyl Coenzyme A [endoplasmic Reticulum]. Utilized transport, no gene assigned.
- Hexadecanoate (N-C16:0) [endoplasmic Reticulum] -> Hexadecanoate (N-C16:0) [cytoplasm]. Palmitate ER export, no gene assigned.
- Gamma-Linolenoyl Coenzyme A [cytoplasm] <-> Gamma-Linolenoyl Coenzyme A [endoplasmic Reticulum]. Utilized transport, no gene assigned.
- Orthophosphate [endoplasmic Reticulum] <-> Orthophosphate [cytoplasm]. Phosphate transport, endoplasmic reticulum, encoded by Slc37a4.
- D-Glucose 6-Phosphate [cytoplasm] <-> D-Glucose 6-Phosphate [endoplasmic Reticulum]. Glucose 6 phosphate endoplasmic reticular transport via diffusion, encoded by Slc37a4.
- Dihydroceramide [cytoplasm] -> Dihydroceramide [endoplasmic Reticulum]. Dihydroceramide Transport, Endoplasmatic Reticulum, no gene assigned.
- ATP [cytoplasm] + ADP [endoplasmic Reticulum] <-> ADP [cytoplasm] + ATP [endoplasmic Reticulum]. ADP/ATP transporter, endoplasmic reticulum (EC 2.7.4.6), no gene assigned.
- Acetyl Coenzyme A [cytoplasm] <-> Acetyl Coenzyme A [endoplasmic Reticulum]. Acetyl-coa transport, encoded by Slc33a1.
- (2S,3R)-2-Azaniumyl-3-Hydroxyoctadecyl Phosphate [cytoplasm] <-> (2S,3R)-2-Azaniumyl-3-Hydroxyoctadecyl Phosphate [endoplasmic Reticulum]. Sphinganine 1 phosphate endoplasmic reticular transport, no gene assigned.
- Phytosphingosine [endoplasmic Reticulum] -> Phytosphingosine [cytoplasm]. Phytosphingosine Transport, from Er to Cytosol (Flippase?), no gene assigned.
- Prostaglandin E2 [endoplasmic Reticulum] <-> Prostaglandin E2 [cytoplasm]. Transport of Prostaglandin E2, Endoplasmatic Reticulum, no gene assigned.
- Oxygen [cytoplasm] <-> Oxygen [endoplasmic Reticulum]. O2  transport  endoplasmic reticulum, no gene assigned.
- Prostaglandin D2 [cytoplasm] <-> Prostaglandin D2 [endoplasmic Reticulum]. HMR 1331, no gene assigned.
- Sphinganine [endoplasmic Reticulum] <-> Sphinganine [cytoplasm]. Sphinganine intracellular transport, no gene assigned.
- ATP [cytoplasm] + AMP [endoplasmic Reticulum] <-> AMP [cytoplasm] + ATP [endoplasmic Reticulum]. AMP/ATP transporter, endoplasmic reticulum, no gene assigned.
- Diphosphate [cytoplasm] + Orthophosphate [endoplasmic Reticulum] <-> Orthophosphate [cytoplasm] + Diphosphate [endoplasmic Reticulum]. Utilized transport, no gene assigned.
- Timnodonic Acid C20:5, N-3 [cytoplasm] <-> Timnodonic Acid C20:5, N-3 [endoplasmic Reticulum]. HMR 2569, no gene assigned.
- Acetaldehyde [endoplasmic Reticulum] <-> Acetaldehyde [cytoplasm]. Acetaldehyde reversible transport (ER), no gene assigned.
- Reduced Glutathione [cytoplasm] <-> Reduced Glutathione [endoplasmic Reticulum]. Glutathione transport via diffusion, no gene assigned.
- Hexadecanoate (N-C16:0) [lysosome] -> Hexadecanoate (N-C16:0) [endoplasmic Reticulum]. Transport Reaction, no gene assigned.
- NADPH [cytoplasm] -> NADPH [endoplasmic Reticulum]. NADPH transporter, endoplasmic reticulum, no gene assigned.
- D-Glucose [cytoplasm] <-> D-Glucose [endoplasmic Reticulum]. Glucose transport, endoplasmic reticulum, no gene assigned.
- 3Alpha,7Alpha-Dihydroxy-5Beta-Cholestanate [cytoplasm] -> 3Alpha,7Alpha-Dihydroxy-5Beta-Cholestanate [endoplasmic Reticulum]. Transport reaction, no gene assigned.
- 1-Phosphatidyl-1D-Myo-Inositol [cytoplasm] <-> 1-Phosphatidyl-1D-Myo-Inositol [endoplasmic Reticulum]. HMR 0467, no gene assigned.
- Phosphatidylcholine [cytoplasm] <-> Phosphatidylcholine [endoplasmic Reticulum]. Phosphatidylcholine scramblase, no gene assigned.
- D-Glucurono-6,3-Lactone [cytoplasm] <-> D-Glucurono-6,3-Lactone [endoplasmic Reticulum]. D-glucurono-6,3-lactone transport, endoplasmic reticulum, no gene assigned.
- Desmosterol [endoplasmic Reticulum] -> Desmosterol [cytoplasm]. Transport of Desmosterol, Endoplasmatic Reticulum, within Lipoproteins, no gene assigned.
- D-Glucuronate [cytoplasm] -> D-Glucuronate [endoplasmic Reticulum]. Glucuronate endoplasmic reticular transport, no gene assigned.
- Diphosphate [cytoplasm] <-> Diphosphate [endoplasmic Reticulum]. Diphosphate transporter, endoplasmic reticulum, no gene assigned.
- Hexadecenoate (N-C16:1) [lysosome] -> Hexadecenoate (N-C16:1) [endoplasmic Reticulum]. Vesicular transport, no gene assigned.
- Choloyl Coenzyme A [endoplasmic Reticulum] <-> Choloyl Coenzyme A [cytoplasm]. Postulated transport reaction, no gene assigned.
- N-Acetyl-D-Glucosamine [lysosome] <-> N-Acetyl-D-Glucosamine [endoplasmic Reticulum]. Transport Reaction, no gene assigned.
- N-Acetyl-D-Glucosamine [cytoplasm] <-> N-Acetyl-D-Glucosamine [endoplasmic Reticulum]. Postulated transport reaction, no gene assigned.
- Diphosphate [cytoplasm] + Orthophosphate [cytoplasm] + Carbamoyl Phosphate [cytoplasm] <-> Diphosphate [endoplasmic Reticulum] + Orthophosphate [endoplasmic Reticulum] + Carbamoyl Phosphate [endoplasmic Reticulum]. Carbamoyl phosphate transport, endoplasmic reticulum, no gene assigned.
- Choline [endoplasmic Reticulum] <-> Choline [cytoplasm]. Choline intracellular transport, no gene assigned.
- Cholesta-5,7-Dien-3Beta-Ol [endoplasmic Reticulum] <-> Cholesta-5,7-Dien-3Beta-Ol [cytoplasm]. Cholesterol precursor intracellular transport, no gene assigned.
- Dolichyl Phosphate [endoplasmic Reticulum] -> Dolichyl Phosphate [cytoplasm]. HMR 7257, no gene assigned.
- Ethanolamine Phosphate [endoplasmic Reticulum] <-> Ethanolamine Phosphate [cytoplasm]. HMR 9634, no gene assigned.
- 2 Palmitoyl Coenzyme A (N-C16:0 Coenzyme A) [cytoplasm] <-> 2 Palmitoyl Coenzyme A (N-C16:0 Coenzyme A) [endoplasmic Reticulum]. Transport of Palmitoyl Coenzyme A, encoded by Fabp1.
- Glutathione Disulfide (Oxidized Glutathione) [endoplasmic Reticulum] <-> Glutathione Disulfide (Oxidized Glutathione) [cytoplasm]. HMR 9628, no gene assigned.
- Sulfate [endoplasmic Reticulum] <-> Sulfate [cytoplasm]. HMR 9626, no gene assigned.
- 5-Hydroxyeicosatetraenoate [cytoplasm] -> 5-Hydroxyeicosatetraenoate [endoplasmic Reticulum]. HMR 0966, no gene assigned.
- Estrone [endoplasmic Reticulum] <-> Estrone [cytoplasm]. Estrone intracellular transport, no gene assigned.
- Bilirubin [cytoplasm] <-> Bilirubin [endoplasmic Reticulum]. Lipid, flip-flop intracellular transport, no gene assigned.
- Sodium [cytoplasm] + Bilirubin [cytoplasm] <-> Bilirubin [endoplasmic Reticulum] + Sodium [endoplasmic Reticulum]. Resistance-Nodulation-Cell Division (RND) TCDB:2.A.65.1.1, encoded by Cp.
- Phytoceramide [cytoplasm] -> Phytoceramide [endoplasmic Reticulum]. Phytoceramide Transport, Endoplasmatic Reticulum, no gene assigned.
- Leukotriene B4 [cytoplasm] <-> Leukotriene B4 [endoplasmic Reticulum]. Leukotriene intracellular transport, no gene assigned.
- 3Alpha,7Alpha,12Alpha-Trihydroxy-5Beta-Cholestanoate [cytoplasm] -> 3Alpha,7Alpha,12Alpha-Trihydroxy-5Beta-Cholestanoate [endoplasmic Reticulum]. Transport reaction, no gene assigned.
- (25R)-3Alpha,7Alpha,12Alpha-Trihydroxy-5Beta-Cholestan-26-Oyl Coenzyme A [cytoplasm] <-> (25R)-3Alpha,7Alpha,12Alpha-Trihydroxy-5Beta-Cholestan-26-Oyl Coenzyme A [endoplasmic Reticulum]. 7Alpha-Hydroxycholest-4-En-3-One 12Alpha-Hydroxylase, encoded by Cyp8b1.
- Phosphatidate [cytoplasm] <-> Phosphatidate [endoplasmic Reticulum]. Phosphatidate scramblase, no gene assigned.
- H2O [cytoplasm] + ATP [cytoplasm] + 5Alpha-Androstane-3,17-Dione [endoplasmic Reticulum] -> H+ [cytoplasm] + ADP [cytoplasm] + Orthophosphate [cytoplasm] + 5Alpha-Androstane-3,17-Dione [cytoplasm]. Transport of 5Alpha-Androstane-3, 17-Dione, Endoplasmatic Reticulum, no gene assigned.
- 2 Phosphatidylethanolamine [cytoplasm] <-> 2 Phosphatidylethanolamine [endoplasmic Reticulum]. Transport of Lysophosphatidylethanolamine, encoded by Fabp1.
- Phosphatidylethanolamine [cytoplasm] <-> Phosphatidylethanolamine [endoplasmic Reticulum]. Phosphatidylethanolamine scramblase, no gene assigned.
- Stearidonic Acid C18:4, N-3 [lysosome] -> Stearidonic Acid C18:4, N-3 [endoplasmic Reticulum]. Solute carrier family 27 (fatty acid transporter), member 5 TCDB:4.C.1.1.5 TCDB:4.C.1.1.8, encoded by Slc27a5.
- 5Alpha-Cholest-7-En-3Beta-Ol [cytoplasm] <-> 5Alpha-Cholest-7-En-3Beta-Ol [endoplasmic Reticulum]. Transport of 5Alpha-Cholest-7-En-3Beta-Ol, Endoplasmatic Reticulum, no gene assigned.
- Cholate [cytoplasm] <-> Cholate [endoplasmic Reticulum]. Active transport, no gene assigned.
- Alpha-D-Ribose 5-Phosphate [cytoplasm] <-> Alpha-D-Ribose 5-Phosphate [endoplasmic Reticulum]. Free diffusion, no gene assigned.
- H2O [cytoplasm] <-> H2O [endoplasmic Reticulum]. H2O endoplasmic reticulum transport, no gene assigned.
- 3Beta-Hydroxyandrost-5-En-17-One [endoplasmic Reticulum] <-> 3Beta-Hydroxyandrost-5-En-17-One [cytoplasm]. Dehydroepiandrosterone transport, no gene assigned.
- D-Ribulose 5-Phosphate [cytoplasm] <-> D-Ribulose 5-Phosphate [endoplasmic Reticulum]. Free diffusion, no gene assigned.
- Arachidonate [lysosome] -> Arachidonate [endoplasmic Reticulum]. Transport reaction, no gene assigned.
- Ammonium [cytoplasm] <-> Ammonium [endoplasmic Reticulum]. Ammonia Er Transport, Diffusion, no gene assigned.
- Myo-Inositol [cytoplasm] -> Myo-Inositol [endoplasmic Reticulum]. Transport reaction, no gene assigned.
- Sphingomyelin [cytoplasm] <-> Sphingomyelin [endoplasmic Reticulum]. HMR 0771, no gene assigned.
- Orthophosphate [cytoplasm] + Sodium [cytoplasm] <-> Orthophosphate [endoplasmic Reticulum] + Sodium [endoplasmic Reticulum]. Utilized transport, no gene assigned.
- Pregnenolone [cytoplasm] <-> Pregnenolone [endoplasmic Reticulum]. Pregnenolone intracellular transport, no gene assigned.
- Testosterone [endoplasmic Reticulum] <-> Testosterone [cytoplasm]. Testosterone intracellular transport, no gene assigned.
- Linoleic Coenzyme A [cytoplasm] <-> Linoleic Coenzyme A [endoplasmic Reticulum]. Transport reaction, no gene assigned.
- NAD+ [endoplasmic Reticulum] -> NAD+ [cytoplasm]. NAD transporter, endoplasmic reticulum, no gene assigned.
- Estrone 3-Sulfate [cytoplasm] <-> Estrone 3-Sulfate [endoplasmic Reticulum]. HMR 7944, no gene assigned.
- Androsterone [endoplasmic Reticulum] <-> Androsterone [cytoplasm]. Androsterone intracellular transport, no gene assigned.
- Uridine-5'-Diphosphate-Glucose [cytoplasm] <-> Uridine-5'-Diphosphate-Glucose [endoplasmic Reticulum]. Postulated transport reaction, no gene assigned.
- Uridine-5'-Monophosphate [endoplasmic Reticulum] + Uridine-5'-Diphosphate-Glucose [cytoplasm] <-> Uridine-5'-Monophosphate [cytoplasm] + Uridine-5'-Diphosphate-Glucose [endoplasmic Reticulum]. UDP-Glc endoplasmic reticulum transport via CMP antiport, no gene assigned.
- Uridine-5'-Monophosphate [cytoplasm] + Uridine-5'-Diphosphate-Glucuronate [endoplasmic Reticulum] <-> Uridine-5'-Monophosphate [endoplasmic Reticulum] + Uridine-5'-Diphosphate-Glucuronate [cytoplasm]. UDPGlcA endoplasmic reticulum transport via UMP antiport, encoded by Slc35d1.
- Uridine-5'-Diphosphate-Glucuronate [cytoplasm] <-> Uridine-5'-Diphosphate-Glucuronate [endoplasmic Reticulum]. Utilized transport, no gene assigned.
- Uridine-5'-Monophosphate [endoplasmic Reticulum] + Uridine-5'-Diphosphate-D-Galactose [cytoplasm] -> Uridine-5'-Monophosphate [cytoplasm] + Uridine-5'-Diphosphate-D-Galactose [endoplasmic Reticulum]. HMR 6385, encoded by Slc35a2.
- Uridine-5'-Monophosphate [endoplasmic Reticulum] + Uridine-5'-Diphosphate-Alpha-D-Xylose [cytoplasm] <-> Uridine-5'-Monophosphate [cytoplasm] + Uridine-5'-Diphosphate-Alpha-D-Xylose [endoplasmic Reticulum]. UDP-Xyl endoplasmic reticular transport via CMP antiport, no gene assigned.
- Uridine-5'-Monophosphate [cytoplasm] <-> Uridine-5'-Monophosphate [endoplasmic Reticulum]. UMP transport (ER), no gene assigned.
- Uridine-5'-Diphosphate-N-Acetyl-Alpha-D-Glucosamine [cytoplasm] + Uridine-5'-Monophosphate [endoplasmic Reticulum] -> Uridine-5'-Monophosphate [cytoplasm] + Uridine-5'-Diphosphate-N-Acetyl-Alpha-D-Glucosamine [endoplasmic Reticulum]. Drug/Metabolite Transporter (DMT) TCDB:2.A.7.12.7, encoded by Slc35a3.
- S-Adenosyl-L-Homocysteine [cytoplasm] <-> S-Adenosyl-L-Homocysteine [endoplasmic Reticulum]. S-Adenosyl-L-homocysteine intracellular diffusion, no gene assigned.
- Prostaglandin H2 [cytoplasm] <-> Prostaglandin H2 [endoplasmic Reticulum]. HMR 1311, no gene assigned.
- NADH [cytoplasm] -> NADH [endoplasmic Reticulum]. NADH transporter, endoplasmic reticulum, no gene assigned.
- CoA [cytoplasm] <-> CoA [endoplasmic Reticulum]. COA transporter, endoplasmic reticulum, no gene assigned.
- 7Alpha,12Alpha-Dihydroxycholest-4-En-3-One [cytoplasm] <-> 7Alpha,12Alpha-Dihydroxycholest-4-En-3-One [endoplasmic Reticulum]. Lipid, flip-flop intracellular transport, no gene assigned.
- Cytidine-5'-Diphosphatecholine [cytoplasm] <-> Cytidine-5'-Diphosphatecholine [endoplasmic Reticulum]. Vesicular transport, no gene assigned.
- Cytidine 5'-Monophosphate [cytoplasm] <-> Cytidine 5'-Monophosphate [endoplasmic Reticulum]. Postulated Transport Reaction, no gene assigned.
- 6-Phospho-D-Gluconate [cytoplasm] <-> 6-Phospho-D-Gluconate [endoplasmic Reticulum]. HMR 3953, no gene assigned.
- H+ [cytoplasm] <-> H+ [endoplasmic Reticulum]. H transporter, endoplasmic reticulum, no gene assigned.
- Farnesyl Diphosphate [cytoplasm] <-> Farnesyl Diphosphate [endoplasmic Reticulum]. Transport of Farnesyl diphosphate into the endoplasmic reticulum, no gene assigned.
- (24S)-24-Hydroxycholesterol [endoplasmic Reticulum] -> (24S)-24-Hydroxycholesterol [cytoplasm]. Transport of (24S)-24-Hydroxycholesterol, Endoplasmatic Reticulum, within Lipoproteins, no gene assigned.
- Cholesterol [lysosome] <-> Cholesterol [endoplasmic Reticulum]. Vesicular Transport, no gene assigned.
- Cholesterol [endoplasmic Reticulum] <-> Cholesterol [cytoplasm]. Transport of cholesterol into the cytosol, no gene assigned.
- Galactosyl Glucosyl Ceramide [endoplasmic Reticulum] <-> Galactosyl Glucosyl Ceramide [cytoplasm]. HMR 9627, no gene assigned.
- (24S)-7Alpha,24-Dihydroxycholesterol [endoplasmic Reticulum] <-> (24S)-7Alpha,24-Dihydroxycholesterol [cytoplasm]. 24 trihydroxy cholesterol transport, no gene assigned.
- Estradiol [endoplasmic Reticulum] <-> Estradiol [cytoplasm]. Estradiol intracellular transport, no gene assigned.
- Uridine-5'-Diphosphate-D-Galactose [cytoplasm] -> Uridine-5'-Diphosphate-D-Galactose [endoplasmic Reticulum]. UDPgalactose Transport, Endoplasmatic Reticulum, no gene assigned.
- H2O [cytoplasm] + ATP [cytoplasm] + Sulfotaurolithocholate [cytoplasm] -> H+ [cytoplasm] + ADP [cytoplasm] + Orthophosphate [cytoplasm] + Sulfotaurolithocholate [extracellular]. ATP-binding Cassette (ABC) TCDB:3.A.1.208.8, encoded by Abcc1.
- Orthophosphate [endoplasmic Reticulum] + D-Glucose 6-Phosphate [cytoplasm] -> Orthophosphate [cytoplasm] + D-Glucose 6-Phosphate [endoplasmic Reticulum]. Glucose 6-phosphate, inorganic phosphate antiport, endoplasmic reticular transport, encoded by Slc37a4.
- NADP+ [endoplasmic Reticulum] -> NADP+ [cytoplasm]. NADP transporter, endoplasmic reticulum, no gene assigned.
- S-Adenosyl-L-Methionine [cytoplasm] <-> S-Adenosyl-L-Methionine [endoplasmic Reticulum]. S-Adenosyl-L-methionine intracellular diffusion, no gene assigned.
- D-Glucosyl-N-Acylsphingosine [cytoplasm] <-> D-Glucosyl-N-Acylsphingosine [endoplasmic Reticulum]. Ceramide transport protein, encoded by Cert1.
- H2O [endoplasmic Reticulum] + ATP [endoplasmic Reticulum] + 7Alpha-Hydroxycholest-4-En-3-One [endoplasmic Reticulum] -> H+ [endoplasmic Reticulum] + Orthophosphate [endoplasmic Reticulum] + ADP [endoplasmic Reticulum] + 7Alpha-Hydroxycholest-4-En-3-One [cytoplasm]. Active transport, no gene assigned.
- 7Alpha-Hydroxycholest-4-En-3-One [cytoplasm] <-> 7Alpha-Hydroxycholest-4-En-3-One [endoplasmic Reticulum]. Lipid, flip-flop intracellular transport, no gene assigned.

Genes: Slc22a5, Cert1, Slc35a2, Ptgs2, Ptgs1, Crat, Slc37a4, Slc33a1, Slc35a3, Slc25a20, Slc35d1, Fabp1, Cyp8b1, Slc27a5, Cp, Abcc1

Subsystem: Transport, endoplasmic reticular